Amino sugar and nucleotide sugar metabolism in Neorickettsia risticii str. Illinois
Subsystem of KBase model GCF_000022525.1, a genome-scale metabolic model of Neorickettsia risticii str. Illinois. It holds 3 reactions and 1 gene.
The model file names no subsystems; reactions are grouped by the subsystem or pathway that their identifiers have in BiGG, VMH, KEGG or MetaCyc, so a group may be only a fragment of its pathway.

1. UDP-N-acetylmuramate:NADP+ oxidoreductase (rxn02285_c0), EC 1.1.1.158, 1.3.1.98
   NADP + UDP-MurNAc ⇌ NADPH + H+ + UDP-N-acetylglucosamine enolpyruvate  (cytosol)
   Genes: NRI_RS02470
   KEGG R03192

2. Acetyl-CoA:D-glucosamine-1-phosphate N-acetyltransferase (rxn03638_c0), EC 2.3.1.157
   Acetyl-CoA + D-Glucosamine1-phosphate → CoA + H+ + N-Acetyl-D-glucosamine1-phosphate  (cytosol)
   KEGG R05332

3. Phosphoenolpyruvate:UDP-N-acetyl-D-glucosamine 1-carboxyvinyl-transferase (rxn00461_c0), EC 2.5.1.7
   UDP-N-acetylglucosamine + Phosphoenolpyruvate → Phosphate + UDP-N-acetylglucosamine enolpyruvate  (cytosol)
   KEGG R00660